Pathway: Pantothenate and CoA biosynthesis - Wolbachia endosymbiont of Cimex lectularius
KEGG pathway wcl00770
Organism: Wolbachia endosymbiont of Cimex lectularius (Prokaryotes > Bacteria > Alphaproteobacteria > Wolbachia)
Projected from a reference pathway through KEGG orthologs, so not all of it need apply to this organism.
Class: Metabolism > Metabolism of cofactors and vitamins

Reactions
- Pantetheine 4'-phosphate <=> Dephospho-CoA. ATP + Pantetheine 4'-phosphate <=> Diphosphate + Dephospho-CoA (R03035, EC 2.7.7.3). Catalysed by pantetheine-phosphate adenylyltransferase: coaD (WCLE_009500).
- Dephospho-CoA => CoA. ATP + Dephospho-CoA <=> ADP + CoA (R00130, EC 2.7.1.24). Catalysed by dephospho-CoA kinase: coaE (WCLE_007420).
- CoA + Apo-[acyl-carrier protein] => Acyl-carrier protein + Adenosine 3',5'-bisphosphate. CoA + Apo-[acyl-carrier protein] <=> Adenosine 3',5'-bisphosphate + Acyl-carrier protein (R01625, EC 2.7.8.7). Catalysed by holo-[acyl-carrier protein] synthase: acpS (WCLE_012110).
